Glycerolipid metabolism in Gardnerella vaginalis
Subsystem of 2702.328 (emmamglass/Gardnerella_Pangenome), a genome-scale metabolic model of Gardnerella vaginalis. It holds 7 reactions and 10 genes.
The model file names no subsystems; reactions are grouped by the subsystem or pathway that their identifiers have in BiGG, VMH, KEGG or MetaCyc, so a group may be only a fragment of its pathway.
Gene identifiers with a prefix, such as ctet:BN906_02139, appear to be sequence matches in KEGG and can belong to other species.

1. Phosphatidylglycerol:Membrane-Derived-Oligosaccharide-D-Glucose Glycerophosphotransferase (rxn06850_c), EC 2.7.8.20
   Phosphatidylglycerol + Diglucosyl-diacylglycerol <-> Glycerophosphoglycoglycerolipid + 1,2-Diacyl-sn-glycerol  (cytosol)
   Genes: ctet:BN906_02139

2. ATP:1,2-diacylglycerol 3-phosphotransferase (rxn06139_c), EC 2.7.1.107
   1,2-Diacyl-sn-glycerol + ATP <-> ADP + 1,2-diacyl-sn-glycerol 3-phosphate + H+  (cytosol)
   Genes: apr:Apre_0330 or bdn:BBDE_0462

3. Acyl-Coa:1-Acyl-Sn-Glycerol-3-Phosphate 2-O-Acyltransferase (rxn06140_c), EC 2.3.1.51
   CoA + 2 H+ + 1,2-diacyl-sn-glycerol 3-phosphate <-> 1-Acyl-sn-glycerol 3-phosphate + Acyl-CoA  (cytosol)
   Genes: gvg:HMPREF0421_20601 or aey:CDG81_06980

4. UDPglucose:1,2-diacylglycerol 3-D-glucosyltransferase (rxn06219_c), EC 2.4.1.157, 2.4.1.336
   UDP-glucose + 1,2-Diacyl-sn-glycerol <-> Glcbeta1->3acyl2Gro + UDP  (cytosol)
   Genes: gvg:HMPREF0421_20434 or mpz:Marpi_0366

5. Diacylglycerol Acylhydrolase (rxn15536_c), EC 3.1.1.3, 3.1.1.79
   H2O + 1,2-Diacyl-sn-glycerol <-> Glyceride + Carboxylic acid + H+  (cytosol)
   Genes: pbw:D172_005850

6. Sn-Glycerol-3-Phosphate Phosphohydrolase (rxn00610_c), EC 3.1.3.21
   Glycerol-3-phosphate + H2O -> Glycerol + Phosphate  (cytosol)
   Genes: goq:ACH46_11765 or gvh:HMPREF9231_0959

7. Triacylglycerol acylhydrolase (rxn15315_c), EC 3.1.1.3
   Triglyceride + H2O <-> 1,2-Diacyl-sn-glycerol + Fatty acid + H+  (cytosol)
   Genes: pbw:D172_005850

Genes: apr:Apre_0330, bdn:BBDE_0462, gvg:HMPREF0421_20601, aey:CDG81_06980, ctet:BN906_02139, goq:ACH46_11765, gvh:HMPREF9231_0959, gvg:HMPREF0421_20434, mpz:Marpi_0366, pbw:D172_005850